One subsystem of Path2Models BMID000000140500, a genome-scale metabolic model of Bacillus cereus var. anthracis (strain CI): 3 reactions and 7 genes.
The model assigns no subsystems; reactions are grouped by the KEGG pathway of their KEGG reaction, so a group may be only a fragment of its pathway. Arrows are two-way because the pipeline did not curate directions.

- H2O + dopamine + dioxygen ⇌ 3,4-dihydroxyphenylacetaldehyde + NH4(+) + hydrogen peroxide in the intracellular. 4-(2-Aminoethyl)-1,2-benzenediol:oxygen oxidoreductase(deaminating)(flavin-containing) (EC 1.4.3.21, 1.4.3.4, 1.4.3.6, 1.4.9.2), encoded by BACI_c19070 or BACI_c19910 or MetaCyc_GHO7_1862_MONOMER or MetaCyc_GHO7_1944_MONOMER. KEGG R04300.
- H(+) + H2O + dioxygen + L-tyrosine zwitterion ⇌ H(+) + NH4(+) + 3-(4-hydroxyphenyl)pyruvate + hydrogen peroxide in the intracellular. L-Tyrosine:oxygen oxidoreductase (deaminating) (EC 1.4.3.2), encoded by BACI_c15610 or BACI_c15880 or BACI_c29100. KEGG R00729.
- 2-oxoglutarate + L-tyrosine zwitterion ⇌ 3-(4-hydroxyphenyl)pyruvate + L-glutamate in the intracellular. L-tyrosine:2-oxoglutarate aminotransferase (EC 2.6.1.1, 2.6.1.5, 2.6.1.57, 2.6.1.9), encoded by BACI_c15880 or BACI_c15610 or BACI_c29100. KEGG R00734.

Subsystem: Isoquinoline alkaloid biosynthesis